One subsystem of Stanieria-Cyanosphaera (paromita98/RECONSTRUCTION-OF-GENOME-SCALE-METABOLIC-MODEL), a genome-scale metabolic model of Stanieria cyanosphaera: 3 reactions and 1 gene.

reaction | equation | compartment | EC | gene rule | PMID
polyphosphate kinase | PPi + ATP ⇌ ADP + Triphosphate | cytosol | 2.7.4.1 | NC_019748_1_4990880_4992952 | -
Guanosine 3'-diphosphate 5'-triphosphate 5'-phosphohydrolase | H2O + Guanosine 5'-triphosphate,3'-diphosphate → Phosphate + H+ + Guanosine 3',5'-bis(diphosphate) | cytosol | 3.6.1.11 | - | -
polyphosphate kinase | Phosphate + ATP → PPi + ADP | cytosol | 2.7.4.1 | NC_019748_1_4990880_4992952 | -

Subsystem: polyphosphate metabolism